Salmonella_SEED_model (Waschina/gapseqEval): Peptidoglycan biosynthesis
Organism: an organism or community that the file does not name
7 reactions and 5 genes.
The model file names no subsystems; reactions are grouped by the subsystem or pathway that their identifiers have in BiGG, VMH, KEGG or MetaCyc, so a group may be only a fragment of its pathway.

reaction | equation | compartment | EC | gene rule | PMID
rxn02009_c0: UDP N acetylmuramoyl L alanyl D glutamate L lysine gamma ligase ADP forming | ATP + L-Lysine + UDP-N-acetylmuramoyl-L-alanyl-D-glutamate <-> ADP + Phosphate + H+ + UDP-N-acetylmuramoyl-L-alanyl-D-glutamyl-L-lysine | cytosol_0 | 6.3.2.7 | 6666666.524383.peg.2999 | -
rxn03901_c0: Undecaprenyl-diphosphate phosphohydrolase | H2O + Bactoprenyl diphosphate -> Phosphate + 2 H+ + Undecaprenylphosphate | cytosol_0 | 3.6.1.27 | 6666666.524383.peg.3147 | -
rxn03903_c0: UDPMurAcoyl L Ala D gamma Glu L Lys D Ala D Ala undecaprenyl phosphate phospho N acetylmuramoyl pentapeptide transferase | Undecaprenylphosphate + UDPMurAc(oyl-L-Ala-D-gamma-Glu-L-Lys-D-Ala-D-Ala) <-> UMP + MurAc(oyl-L-Ala-D-gamma-Glu-L-Lys-D-Ala-D-Ala)-diphospho- undecaprenol | cytosol_0 | 2.7.8.13 | 6666666.524383.peg.89 | -
rxn03904_c0: UDP N acetylmuramoyl L alanyl gamma D glutamyl meso 2 6 diaminopimeloyl D alanyl D alanine undecaprenyl phosphate phospho N acetylmuramoyl pentapeptide transferase | Undecaprenylphosphate + UDP-N-acetylmuramoyl-L-alanyl-D-glutamyl-6-carboxy-L-lysyl-D-alanyl- D-alanine <-> UMP + Undecaprenyl-diphospho-N-acetylmuramoyl-L-alanyl-D-glutamyl-meso-2-6-diaminopimeloyl-D-alanyl-D-alanine | cytosol_0 | 2.7.8.13 | 6666666.524383.peg.89 | -
rxn03408_c0: UDP N acetyl D glucosamine undecaprenyl diphospho N acetylmuramoyl L alanyl gamma D glutamyl meso 2 6 diaminopimeloyl D alanyl D alanine 4 beta N acetylglucosaminlytransferase | UDP-N-acetylglucosamine + Undecaprenyl-diphospho-N-acetylmuramoyl-L-alanyl-D-glutamyl-meso-2-6-diaminopimeloyl-D-alanyl-D-alanine <-> UDP + Undecaprenyl-diphospho-N-acetylmuramoyl--N-acetylglucosamine-L-ala-D-glu-meso-2-6-diaminopimeloyl-D-ala-D-ala | cytosol_0 | 2.4.1.227 | 6666666.524383.peg.92 | -
rxn03933_c0: UDP N acetyl D glucosamine N acetyl alpha D muramyloyl L Ala gamma D Glu L Lys D Ala D Ala diphosphoundecaprenol 4 beta N acetylglucosaminlytransferase | UDP-N-acetylglucosamine + MurAc(oyl-L-Ala-D-gamma-Glu-L-Lys-D-Ala-D-Ala)-diphospho- undecaprenol <-> UDP + Undecaprenyl-diphospho-N-acetylmuramoyl-(N-acetylglucosamine)-L-alanyl-gamma-D-glutamyl-L-lysyl-D-alanyl-D-alanine | cytosol_0 | 2.4.1.227 | 6666666.524383.peg.92 | -
rxn03407_c0: Undecaprenyl diphospho N acetylmuramoyl N acetylglucosamine L alanyl gamma D glutamyl L lysyl D alanyl D alanine ammonia ligase ADP forming | ATP + NH3 + Undecaprenyl-diphospho-N-acetylmuramoyl-(N-acetylglucosamine)-L-alanyl-gamma-D-glutamyl-L-lysyl-D-alanyl-D-alanine -> ADP + Phosphate + H+ + Undecaprenyl-diphospho-N-acetylmuramoyl-(N-acetylglucosamine)-L-alanyl-D-isoglutaminyl-L-lysyl-D-alanyl-D-alanine | cytosol_0 | 6.3.5.- | 6666666.524383.peg.3967 | -